EMBL GEMs Halomonas campaniensis LS21: PHAs Metabolism
Organism: Halomonas campaniensis LS21
24 reactions and 2 genes.
The model file names no subsystems; reactions are grouped by the subsystem or pathway that their identifiers have in BiGG, VMH, KEGG or MetaCyc, so a group may be only a fragment of its pathway.

1. 3 Hydroxyacyl ACPCoA Transacylase (3HAACOAT100)
   (R)-3-Hydroxydecanoyl-[acyl-carrier protein] + CoA ⇌ Acyl carrier protein + (R)-Hydroxydecanoyl-CoA  (cytosol)

2. 3 Hydroxyacyl ACPCoA Transacylase (3HAACOAT120)
   (R)-3-Hydroxydodecanoyl-[acyl-carrier protein] + CoA ⇌ Acyl carrier protein + (R)-3-Hydroxydodecanoyl-CoA  (cytosol)

3. 3 Hydroxyacyl ACPCoA Transacylase (3HAACOAT140)
   (R)-3-Hydroxytetradecanoyl-[acyl-carrier protein] + CoA ⇌ Acyl carrier protein + (R)-3-hydroxytetradecanoyl-coa  (cytosol)

4. 3 Hydroxyacyl ACPCoA Transacylase (3HAACOAT60)
   (R)-3-Hydroxyhexanoyl-[acyl-carrier protein] + CoA ⇌ Acyl carrier protein + (R)-Hydroxyhexanoyl-CoA  (cytosol)

5. 3 Hydroxyacyl ACPCoA Transacylase (3HAACOAT80)
   (R)-3-Hydroxyoctanoyl-[acyl-carrier protein] + CoA ⇌ Acyl carrier protein + (R)-Hydroxyoctanoyl-CoA  (cytosol)

6. PHAPC80
   (R)-Hydroxyoctanoyl-CoA + Medium-chain length Polyhydroxyalkanoate growing. → CoA + C8:0-Medium-chain length Polyhydroxyalkanoate.  (cytosol)
   Genes: WP_038482670.1

7. DPHAPC80
   CoA + C8:0-Medium-chain length Polyhydroxyalkanoate. → (R)-Hydroxyoctanoyl-CoA + Medium-chain length Polyhydroxyalkanoate growing.  (cytosol)

8. 3R  3 Hydroxyacyl CoANADP oxidoreductase (RHACOAR80), EC 1.1.1.36
   3-Oxooctanoyl-CoA + H+ + NADPH ⇌ NADP+ + (R)-Hydroxyoctanoyl-CoA  (cytosol)
   Genes: WP_038485281.1

9. PHAPC100
   (R)-Hydroxydecanoyl-CoA + Medium-chain length Polyhydroxyalkanoate growing. → CoA + C10:0-Medium-chain length Polyhydroxyalkanoate.  (cytosol)
   Genes: WP_038482670.1

10. DPHAPC100
   CoA + C10:0-Medium-chain length Polyhydroxyalkanoate. → (R)-Hydroxydecanoyl-CoA + Medium-chain length Polyhydroxyalkanoate growing.  (cytosol)

11. 3R  3 Hydroxyacyl CoANADP oxidoreductase (RHACOAR100), EC 1.1.1.36
   3-Oxodecanoyl-CoA + H+ + NADPH ⇌ NADP+ + (R)-Hydroxydecanoyl-CoA  (cytosol)
   Genes: WP_038485281.1

12. PHAPC120
   (R)-3-Hydroxydodecanoyl-CoA + Medium-chain length Polyhydroxyalkanoate growing. → CoA + C12:0-Medium-chain length Polyhydroxyalkanoate.  (cytosol)
   Genes: WP_038482670.1

13. DPHAPC120
   CoA + C12:0-Medium-chain length Polyhydroxyalkanoate. → (R)-3-Hydroxydodecanoyl-CoA + Medium-chain length Polyhydroxyalkanoate growing.  (cytosol)

14. R  Hydroxyacyl CoANADP oxidoreductase (RHACOAR120)
   3-Oxododecanoyl-CoA + H+ + NADPH ⇌ NADP+ + (R)-3-Hydroxydodecanoyl-CoA  (cytosol)
   Genes: WP_038485281.1

15. PHAPC121
   (R)-Hydroxydodecanoyl-5-en-CoA + Medium-chain length Polyhydroxyalkanoate growing. → CoA + C12:1-Medium-chain length Polyhydroxyalkanoate.  (cytosol)
   Genes: WP_038482670.1

16. DPHAPC121
   CoA + C12:1-Medium-chain length Polyhydroxyalkanoate. → (R)-Hydroxydodecanoyl-5-en-CoA + Medium-chain length Polyhydroxyalkanoate growing.  (cytosol)

17. PHAPC140
   (R)-3-hydroxytetradecanoyl-coa + Medium-chain length Polyhydroxyalkanoate growing. → CoA + C14:0-Medium-chain length Polyhydroxyalkanoate.  (cytosol)
   Genes: WP_038482670.1

18. DPHAPC140
   CoA + C14:0-Medium-chain length Polyhydroxyalkanoate. → (R)-3-hydroxytetradecanoyl-coa + Medium-chain length Polyhydroxyalkanoate growing.  (cytosol)

19. 3R  3 Hydroxyacyl CoANADP oxidoreductase (RHACOAR140), EC 1.1.1.36
   3-Oxotetradecanoyl-CoA + H+ + NADPH ⇌ NADP+ + (R)-3-hydroxytetradecanoyl-coa  (cytosol)
   Genes: WP_038485281.1

20. PHAPC141
   (R)-3-hydroxy-cis-myristol-7-eoyl-CoA + Medium-chain length Polyhydroxyalkanoate growing. → CoA + C14:1-Medium-chain length Polyhydroxyalkanoate.  (cytosol)
   Genes: WP_038482670.1

21. DPHAPC141
   CoA + C14:1-Medium-chain length Polyhydroxyalkanoate. → (R)-3-hydroxy-cis-myristol-7-eoyl-CoA + Medium-chain length Polyhydroxyalkanoate growing.  (cytosol)

22. PHAPC60
   (R)-Hydroxyhexanoyl-CoA + Medium-chain length Polyhydroxyalkanoate growing. → CoA + C6:0-Medium-chain length Polyhydroxyalkanoate  (cytosol)
   Genes: WP_038482670.1

23. DPHAPC60
   CoA + C6:0-Medium-chain length Polyhydroxyalkanoate → (R)-Hydroxyhexanoyl-CoA + Medium-chain length Polyhydroxyalkanoate growing.  (cytosol)

24. 3R  3 Hydroxyacyl CoANADP oxidoreductase (RHACOAR60), EC 1.1.1.36
   3-Oxohexanoyl-CoA + H+ + NADPH ⇌ NADP+ + (R)-Hydroxyhexanoyl-CoA  (cytosol)
   Genes: WP_038485281.1

Genes: WP_038482670.1, WP_038485281.1